Fatty acid elongation in Klebsiella variicola (strain At-22)
Subsystem of Path2Models BMID000000141121, a genome-scale metabolic model of Klebsiella variicola (strain At-22). It holds 25 reactions and 14 genes.
The model assigns no subsystems; reactions are grouped by the KEGG pathway of their KEGG reaction, so a group may be only a fragment of its pathway. Arrows are two-way because the pipeline did not curate directions.

- CoA + 3-oxohexanoyl-CoA <=> acetyl-CoA(4-) + butanoyl-CoA in the intracellular. butanoyl-CoA:acetyl-CoA C-butanoyltransferase (EC 2.3.1.155, 2.3.1.16, 2.3.1.9), encoded by Kvar_0802 or Kvar_2219 or Kvar_2870 or Kvar_1325 or Kvar_4893.
- CoA + 3-oxooctanoyl-CoA <=> acetyl-CoA(4-) + hexanoyl-CoA in the intracellular. Hexanoyl-CoA:acetyl-CoA C-acyltransferase (EC 2.3.1.155, 2.3.1.16, 2.3.1.9), encoded by Kvar_1325 or Kvar_4893.
- CoA + 3-oxodecanoyl-CoA <=> acetyl-CoA(4-) + octanoyl-CoA(4-) in the intracellular. Octanoyl-CoA:acetyl-CoA C-acyltransferase (EC 2.3.1.155, 2.3.1.16, 2.3.1.9), encoded by Kvar_1325 or Kvar_4893.
- CoA + 3-oxolauroyl-CoA <=> acetyl-CoA(4-) + decanoyl-CoA in the intracellular. Decanoyl-CoA:acetyl-CoA C-acyltransferase (EC 2.3.1.155, 2.3.1.16, 2.3.1.9), encoded by Kvar_1325 or Kvar_4893.
- CoA + 3-oxotetradecanoyl-CoA <=> acetyl-CoA(4-) + lauroyl-CoA(4-) in the intracellular. Lauroyl-CoA:acetyl-CoA C-acyltransferase (EC 2.3.1.155, 2.3.1.16, 2.3.1.9), encoded by Kvar_1325 or Kvar_4893.
- CoA + 3-oxopalmitoyl-CoA(4-) <=> acetyl-CoA(4-) + myristoyl-CoA(4-) in the intracellular. myristoyl-CoA:acetylCoA C-myristoyltransferase (EC 2.3.1.155, 2.3.1.16, 2.3.1.9), encoded by Kvar_1325 or Kvar_4893.
- H(+) + NADPH + trans-tetradec-2-enoyl-CoA <=> myristoyl-CoA(4-) + NADP(+) in the intracellular. trans-Tetradec-2-enoyl-CoA reductase (EC 1.3.1.38, 1.3.1.8), encoded by Kvar_4152.
- H(+) + (E)-hexadec-2-enoyl-CoA + NADPH <=> NADP(+) + palmitoyl-CoA in the intracellular. hexadecanoyl-CoA:NADP+ trans-2-oxidoreductase (EC 1.3.1.38, 1.3.1.8), encoded by Kvar_4152.
- H(+) + NADPH + trans-dodec-2-enoyl-CoA(4-) <=> lauroyl-CoA(4-) + NADP(+) in the intracellular. trans-Dodec-2-enoyl-CoA reductase (EC 1.3.1.38, 1.3.1.8), encoded by Kvar_4152.
- H(+) + trans-dec-2-enoyl-CoA + NADPH <=> decanoyl-CoA + NADP(+) in the intracellular. trans-Dec-2-enoyl-CoA reductase (EC 1.3.1.38, 1.3.1.8), encoded by Kvar_4152.
- H(+) + NADPH + trans-oct-2-enoyl-CoA <=> octanoyl-CoA(4-) + NADP(+) in the intracellular. trans-Oct-2-enoyl-CoA reductase (EC 1.3.1.38, 1.3.1.8), encoded by Kvar_4152.
- H(+) + NADPH + trans-hex-2-enoyl-CoA <=> NADP(+) + hexanoyl-CoA in the intracellular. trans-Hex-2-enoyl-CoA reductase (EC 1.3.1.38, 1.3.1.8), encoded by Kvar_4152.
- H2O + palmitoyl-CoA <=> H(+) + palmitate + CoA in the intracellular. Palmitoyl-CoA hydrolase (EC 3.1.2.2, 3.1.2.22), encoded by Kvar_3071 or Kvar_3966 or Kvar_3909 or Kvar_1867.
- H(+) + NADH(2-) + 3-oxohexanoyl-CoA <=> (S)-3-hydroxyhexanoyl-CoA + NAD(+) in the intracellular. (S)-hydroxyhexanoyl-CoA:NAD+ oxidoreductase (EC 1.1.1.211, 1.1.1.35), encoded by Kvar_1326 or Kvar_4892.
- H2O + trans-hex-2-enoyl-CoA <=> (S)-3-hydroxyhexanoyl-CoA in the intracellular. (S)-Hydroxyhexanoyl-CoA hydro-lyase (EC 4.2.1.-, 4.2.1.17, 4.2.1.74), encoded by Kvar_1326 or Kvar_2893 or Kvar_4892.
- H(+) + NADH(2-) + 3-oxooctanoyl-CoA <=> (S)-3-hydroxyoctanoyl-CoA + NAD(+) in the intracellular. (S)-hydroxyoctanoyl-CoA:NAD+ oxidoreductase (EC 1.1.1.211, 1.1.1.35), encoded by Kvar_1326 or Kvar_4892.
- H2O + trans-oct-2-enoyl-CoA <=> (S)-3-hydroxyoctanoyl-CoA in the intracellular. (S)-Hydroxyoctanoyl-CoA hydro-lyase (EC 4.2.1.17, 4.2.1.74), encoded by Kvar_1326 or Kvar_2893 or Kvar_4892.
- H(+) + NADH(2-) + 3-oxodecanoyl-CoA <=> (S)-3-hydroxydecanoyl-CoA + NAD(+) in the intracellular. (S)-hydroxydecanoyl-CoA:NAD+ oxidoreductase (EC 1.1.1.211, 1.1.1.35), encoded by Kvar_1326 or Kvar_4892.
- H2O + trans-dec-2-enoyl-CoA <=> (S)-3-hydroxydecanoyl-CoA in the intracellular. (S)-Hydroxydecanoyl-CoA hydro-lyase (EC 4.2.1.17, 4.2.1.74), encoded by Kvar_1326 or Kvar_2893 or Kvar_4892 or MetaCyc_GHXG_2940_MONOMER.
- H(+) + NADH(2-) + 3-oxolauroyl-CoA <=> (S)-3-hydroxylauroyl-CoA + NAD(+) in the intracellular. (S)-3-hydroxydodecanoyl-CoA:NAD+ oxidoreductase (EC 1.1.1.211, 1.1.1.35), encoded by Kvar_1326 or Kvar_4892.
- H2O + trans-dodec-2-enoyl-CoA(4-) <=> (S)-3-hydroxylauroyl-CoA in the intracellular. (S)-3-Hydroxydodecanoyl-CoA hydro-lyase (EC 4.2.1.17, 4.2.1.74), encoded by Kvar_1326 or Kvar_2893 or Kvar_4892.
- H(+) + NADH(2-) + 3-oxotetradecanoyl-CoA <=> (S)-3-hydroxytetradecanoyl-CoA + NAD(+) in the intracellular. (S)-3-Hydroxytetradecanoyl-CoA:NAD+ oxidoreductase (EC 1.1.1.211, 1.1.1.35), encoded by Kvar_1326 or Kvar_4892.
- H2O + trans-tetradec-2-enoyl-CoA <=> (S)-3-hydroxytetradecanoyl-CoA in the intracellular. (S)-3-Hydroxytetradecanoyl-CoA hydro-lyase (EC 4.2.1.17, 4.2.1.74), encoded by Kvar_1326 or Kvar_2893 or Kvar_4892.
- H(+) + NADH(2-) + 3-oxopalmitoyl-CoA(4-) <=> NAD(+) + (S)-3-hydroxypalmitoyl-CoA in the intracellular. (S)-3-Hydroxyhexadecanoyl-CoA:NAD+ oxidoreductase (EC 1.1.1.211, 1.1.1.35), encoded by Kvar_1326 or Kvar_4892.
- H2O + (E)-hexadec-2-enoyl-CoA <=> (S)-3-hydroxypalmitoyl-CoA in the intracellular. (S)-3-Hydroxyhexadecanoyl-CoA hydro-lyase (EC 4.2.1.17, 4.2.1.74), encoded by Kvar_1326 or Kvar_2893 or Kvar_4892.